Reactions with no subsystem in Rhodopseudomonas palustris (strain BisA53) (part 3 of 6)
Subsystem of Path2Models BMID000000140246, a genome-scale metabolic model of Rhodopseudomonas palustris (strain BisA53). It holds 825 reactions and 663 genes.

242. MNXR61690_i, EC 3.2.1.141
   alpha,alpha-trehalose + linear maltodextrin ⇌ a maltooligosyl-trehalose  (intracellular)
   Genes: MetaCyc_GHR9_1290_MONOMER or MetaCyc_GHR9_3755_MONOMER or MetaCyc_GHR9_4916_MONOMER

243. 1,4-alpha-D-Glucan:orthophosphate alpha-D-glucosyltransferase, EC 2.4.1.1
   linear maltodextrin + phosphate ⇌ linear maltodextrin + alpha-D-glucose 1-phosphate(2-)  (intracellular)
   Genes: MetaCyc_GHR9_4877_MONOMER

244. MNXR62566_i, EC 2.4.1.25
   linear maltodextrin + alpha-D-glucose ⇌ linear maltodextrin + beta-maltose  (intracellular)
   Genes: MetaCyc_GHR9_3680_MONOMER or MetaCyc_GHR9_3754_MONOMER

245. MNXR36980_i, EC 5.4.99.16
   alpha,alpha-trehalose ⇌ beta-maltose  (intracellular)
   Genes: MetaCyc_GHR9_3756_MONOMER

246. MNXR39730_i, EC 2.4.1.25
   beta-D-glucose + alpha-maltotetraose ⇌ alpha-maltotriose + beta-maltose  (intracellular)
   Genes: MetaCyc_GHR9_3680_MONOMER or MetaCyc_GHR9_3754_MONOMER

247. MNXR39720_i, EC 3.2.1.20
   H2O + alpha-maltotriose ⇌ beta-maltose + alpha-D-glucose  (intracellular)
   Genes: MetaCyc_GHR9_4916_MONOMER

248. MNXR61672_i, EC 3.2.1.1
   starch + H2O ⇌ glucose + beta-maltose  (intracellular)
   Genes: MetaCyc_GHR9_3755_MONOMER or MetaCyc_GHR9_4916_MONOMER

249. alpha,alpha-trehalose:phosphate alpha-D-glucosyltransferase, EC 2.4.1.231
   alpha,alpha-trehalose + phosphate ⇌ alpha-D-glucose 1-phosphate(2-) + alpha-D-glucose  (intracellular)
   Genes: MetaCyc_GHR9_3756_MONOMER

250. MNXR61970_i, EC 2.4.1.18
   alpha-D-glucose ⇌ glycogen  (intracellular)
   Genes: MetaCyc_GHR9_3757_MONOMER

251. MNXR61973_i, EC 2.4.1.1
   limit dextrin + alpha-D-glucose 1-phosphate(2-) ⇌ glycogen + phosphate  (intracellular)
   Genes: MetaCyc_GHR9_4877_MONOMER

252. MNXR37145_i, EC 2.4.1.1
   alpha-maltotetraose + alpha-D-glucose 1-phosphate(2-) ⇌ glycogen + phosphate  (intracellular)
   Genes: MetaCyc_GHR9_4877_MONOMER

253. MNXR22897_i, EC 2.4.1.18
   glycogen ⇌ a glucosylated glycogenin  (intracellular)

254. MNXR63367_i, EC 2.4.1.11
   a glucosylated glycogenin + UDP ⇌ a glucosylated glycogenin + UDP-D-glucose(2-)  (intracellular)
   Genes: MetaCyc_GHR9_814_MONOMER

255. MNXR63373_i, EC 2.4.1.18
   alpha-D-glucose ⇌ starch  (intracellular)
   Genes: MetaCyc_GHR9_3757_MONOMER

256. MNXR22478_i, EC 3.2.1.1
   starch + H2O ⇌ a large-branched glucan  (intracellular)
   Genes: MetaCyc_GHR9_3755_MONOMER or MetaCyc_GHR9_4916_MONOMER

257. MNXR63885_i, EC 2.4.1.1
   phosphate + alpha-D-glucose ⇌ alpha-D-glucose 1-phosphate(2-) + alpha-D-glucose  (intracellular)
   Genes: MetaCyc_GHR9_4877_MONOMER

258. MNXR22483_i, EC 2.4.1.25
   a long-linear glucan + alpha-D-glucose ⇌ a short glucan  (intracellular)
   Genes: MetaCyc_GHR9_3680_MONOMER or MetaCyc_GHR9_3754_MONOMER

259. MNXR22480_i, EC 3.2.1.1
   H2O + a long-linear glucan ⇌ a short glucan  (intracellular)
   Genes: MetaCyc_GHR9_3755_MONOMER or MetaCyc_GHR9_4916_MONOMER

260. MNXR61972_i, EC 2.4.1.21
   ADP + alpha-D-glucose ⇌ ADP-D-glucose + alpha-D-glucose  (intracellular)
   Genes: MetaCyc_GHR9_814_MONOMER

261. MNXR61734_i, EC 3.2.1.1, 3.2.1.98
   H2O + alpha-D-glucose ⇌ alpha-maltohexaose + alpha-D-glucose  (intracellular)
   Genes: MetaCyc_GHR9_3755_MONOMER or MetaCyc_GHR9_4916_MONOMER

262. MNXR61869_i, EC 3.2.1.1
   H2O + alpha-D-glucose ⇌ alpha-maltopentaose + alpha-D-glucose  (intracellular)
   Genes: MetaCyc_GHR9_3755_MONOMER or MetaCyc_GHR9_4916_MONOMER

263. MNXR37313_i
   beta-D-glucose 1-phosphate(2-) ⇌ alpha-D-glucose 1-phosphate(2-)  (intracellular)

264. MNXR37629_i, EC 2.4.1.1
   a long-linear glucan + phosphate ⇌ a long-linear glucan + alpha-D-glucose 1-phosphate(2-)  (intracellular)
   Genes: MetaCyc_GHR9_4877_MONOMER

265. MNXR37560_i, EC 2.4.1.1
   a linear malto-oligosaccharide + phosphate ⇌ a linear malto-oligosaccharide + alpha-D-glucose 1-phosphate(2-)  (intracellular)
   Genes: MetaCyc_GHR9_4877_MONOMER

266. MNXR37839_i, EC 2.4.1.1
   alpha-D-glucose 1-phosphate(2-) ⇌ a debranched limit dextrin + phosphate  (intracellular)
   Genes: MetaCyc_GHR9_4877_MONOMER

267. MNXR19762_i, EC 3.2.1.33
   beta-D-glucose + a debranched limit dextrin ⇌ a limit dextrin with short branches + H2O  (intracellular)
   Genes: MetaCyc_GHR9_1206_MONOMER

268. MNXR63669_i, EC 2.4.1.25
   limit dextrin ⇌ a limit dextrin with short branches  (intracellular)
   Genes: MetaCyc_GHR9_3680_MONOMER or MetaCyc_GHR9_3754_MONOMER

269. MNXR63884_i, EC 3.2.1.33
   H2O + limit dextrin ⇌ alpha-maltotetraose + a debranched limit dextrin  (intracellular)
   Genes: MetaCyc_GHR9_1206_MONOMER

270. MNXR39737_i, EC 2.4.1.1
   alpha-maltotriose + alpha-D-glucose 1-phosphate(2-) ⇌ alpha-maltotetraose + phosphate  (intracellular)
   Genes: MetaCyc_GHR9_4877_MONOMER

271. MNXR61617_i, EC 2.7.8.6
   UMP(2-) + α-D-galactosyl-diphosphoundecaprenol ⇌ ditrans,octacis-undecaprenyl phosphate + UDP-alpha-D-galactose  (intracellular)
   Genes: MetaCyc_GHR9_3539_MONOMER

272. MNXR37391_i, EC 2.7.8.13
   ditrans,octacis-undecaprenyl phosphate + UDP-N-acetylmuramoyl-L-alanyl-γ-D-glutamyl-L-lysyl-D-alanine ⇌ N-acetylmuramoyl-L-alanyl-γ-D-glutamyl-L-lysyl- D-alanyl-diphosphoundecaprenol + UMP(2-)  (intracellular)
   Genes: MetaCyc_GHR9_2122_MONOMER

273. MNXR62354_i, EC 2.4.1.227
   H(+) + N-acetylmuramoyl-L-alanyl-D-glutamyl-L-lysyl-D-alanine-diphosphoundecaprenyl-N-acetylglucosamine + UDP ⇌ N-acetylmuramoyl-L-alanyl-γ-D-glutamyl-L-lysyl- D-alanyl-diphosphoundecaprenol + UDP-N-acetyl-alpha-D-glucosamine(2-)  (intracellular)
   Genes: MetaCyc_GHR9_2125_MONOMER

274. MNXR62270_i, EC 2.4.1.227
   H(+) + N-acetylglucosamine--N-acetylmuramyl-(pentapeptide) pyrophosphoryl-decaprenol + UDP ⇌ N-acetylmuramoyl-pentapeptide-diphospho-decaprenol + UDP-N-acetyl-alpha-D-glucosamine(2-)  (intracellular)
   Genes: MetaCyc_GHR9_2125_MONOMER

275. MNXR62269_i, EC 2.7.8.-
   UDP-N-acetylmuramoyl-L-alanyl-D-glutamyl-6-carboxy-L-lysyl-D-alanyl-D-alanine + trans,octacis-decaprenyl phosphate ⇌ N-acetylmuramoyl-pentapeptide-diphospho-decaprenol + UMP(2-)  (intracellular)
   Genes: MetaCyc_GHR9_2122_MONOMER

276. MNXR36198_i, EC 2.7.8.13
   UDP-N-acetylmuramoyl-L-alanyl-gamma-D-glutamyl-L-lysyl-D-alanyl-D-alanine(3-) + ditrans,octacis-undecaprenyl phosphate ⇌ undecaprenyldiphosphonato-N-acetylmuramoyl-L-alanyl-D-gamma-glutamyl-L-lysyl-D-alanyl-D-alanine + UMP(2-)  (intracellular)
   Genes: MetaCyc_GHR9_2122_MONOMER

277. acyl-ACP:1-acyl-sn-glycerol-3-phosphate 2-O-acyltransferase, EC 2.3.1.51
   a 1,2-diacylglycerol-3-phosphate + holo-[acyl-carrier protein] ⇌ 1-acyl-sn-glycerol 3-phosphate + acyl-[acyl-carrier protein]  (intracellular)

278. acyl-ACP:sn-glycerol-3-phosphate 1-O-acyltransferase, EC 2.3.1.15
   sn-glycerol 3-phosphate(2-) + acyl-[acyl-carrier protein] ⇌ 1-acyl-sn-glycerol 3-phosphate + holo-[acyl-carrier protein]  (intracellular)
   Genes: MetaCyc_GHR9_2855_MONOMER or MetaCyc_GHR9_3408_MONOMER

279. MNXR37890_i, EC 3.1.2.14
   H(+) + cis-vaccenate + holo-[acyl-carrier protein] ⇌ a cis-vaccenoyl-[acp] + H2O  (intracellular)

280. MNXR23894_i
   H(+) + a cis-vaccen-2-enoyl-[acp] + NADPH ⇌ a cis-vaccenoyl-[acp] + NADP(+)  (intracellular)

281. MNXR62894_i, EC 1.1.1.36
   H(+) + 3-oxo-fatty acyl-CoA(4-) + NADPH ⇌ NADP(+) + a (3R)-3-hydroxyacyl-CoA  (intracellular)
   Genes: MetaCyc_GHR9_170_MONOMER

282. MNXR22911_i, EC 4.2.1.119
   H2O + a trans-2-enoyl-CoA ⇌ a (3R)-3-hydroxyacyl-CoA  (intracellular)
   Genes: MetaCyc_GHR9_124_MONOMER or MetaCyc_GHR9_622_MONOMER or MetaCyc_GHR9_1009_MONOMER or MetaCyc_GHR9_1089_MONOMER or MetaCyc_GHR9_1853_MONOMER or MetaCyc_GHR9_1992_MONOMER or MetaCyc_GHR9_2886_MONOMER or MetaCyc_GHR9_3858_MONOMER

283. MNXR22956_i, EC 4.2.1.17
   a cis-2-enoyl-CoA + H2O ⇌ a (3R)-3-hydroxyacyl-CoA  (intracellular)
   Genes: MetaCyc_GHR9_124_MONOMER or MetaCyc_GHR9_622_MONOMER or MetaCyc_GHR9_1009_MONOMER or MetaCyc_GHR9_1089_MONOMER or MetaCyc_GHR9_1853_MONOMER or MetaCyc_GHR9_1992_MONOMER or MetaCyc_GHR9_2886_MONOMER or MetaCyc_GHR9_3858_MONOMER or MetaCyc_GHR9_592_MONOMER or MetaCyc_GHR9_1013_MONOMER or MetaCyc_GHR9_1720_MONOMER or MetaCyc_GHR9_1799_MONOMER or MetaCyc_GHR9_2275_MONOMER or MetaCyc_GHR9_2324_MONOMER or MetaCyc_GHR9_2407_MONOMER or MetaCyc_GHR9_3842_MONOMER or MetaCyc_GHR9_4167_MONOMER

284. MNXR20609_i, EC 5.1.2.3
   a (3R)-3-hydroxyacyl-CoA ⇌ a (3S)-3-hydroxyacyl-CoA  (intracellular)
   Genes: MetaCyc_GHR9_682_MONOMER

285. MNXR20333_i, EC 4.2.1.17, 4.2.1.74
   H2O + a trans-2-enoyl-CoA ⇌ a (3S)-3-hydroxyacyl-CoA  (intracellular)
   Genes: MetaCyc_GHR9_124_MONOMER or MetaCyc_GHR9_622_MONOMER or MetaCyc_GHR9_1009_MONOMER or MetaCyc_GHR9_1089_MONOMER or MetaCyc_GHR9_1853_MONOMER or MetaCyc_GHR9_1992_MONOMER or MetaCyc_GHR9_2886_MONOMER or MetaCyc_GHR9_3858_MONOMER or MetaCyc_GHR9_592_MONOMER or MetaCyc_GHR9_1013_MONOMER or MetaCyc_GHR9_1720_MONOMER or MetaCyc_GHR9_1799_MONOMER or MetaCyc_GHR9_2275_MONOMER or MetaCyc_GHR9_2324_MONOMER or MetaCyc_GHR9_2407_MONOMER or MetaCyc_GHR9_3842_MONOMER or MetaCyc_GHR9_4167_MONOMER

286. MNXR61444_i, EC 1.1.1.211, 1.1.1.35
   H(+) + NADH(2-) + 3-oxo-fatty acyl-CoA(4-) ⇌ a (3S)-3-hydroxyacyl-CoA + NAD(+)  (intracellular)
   Genes: MetaCyc_GHR9_682_MONOMER or MetaCyc_GHR9_3258_MONOMER or MetaCyc_GHR9_3819_MONOMER

287. MNXR23952_i, EC 1.3.1.9
   H(+) + NADH(2-) + a trans dodec-2-enoyl-[acp] ⇌ a dodecanoyl-[acp] + NAD(+)  (intracellular)

288. MNXR23876_i, EC 1.3.1.39
   H(+) + NADPH + a trans dodec-2-enoyl-[acp] ⇌ NADP(+) + a dodecanoyl-[acp]  (intracellular)

289. MNXR19616_i, EC 1.1.1.100
   H(+) + NADPH + a 3-oxoacyl-[acp] ⇌ NADP(+) + a (3R)-3-hydroxyacyl-[acyl-carrier protein]  (intracellular)
   Genes: MetaCyc_GHR9_862_MONOMER or MetaCyc_GHR9_1724_MONOMER or MetaCyc_GHR9_1797_MONOMER or MetaCyc_GHR9_2905_MONOMER or MetaCyc_GHR9_3866_MONOMER or MetaCyc_GHR9_4398_MONOMER or MetaCyc_GHR9_4963_MONOMER

290. MNXR19611_i, EC 4.2.1.59
   H2O + a trans-2-enoyl-[acyl-carrier protein] ⇌ a (3R)-3-hydroxyacyl-[acyl-carrier protein]  (intracellular)
   Genes: MetaCyc_GHR9_862_MONOMER or MetaCyc_GHR9_1724_MONOMER or MetaCyc_GHR9_1797_MONOMER or MetaCyc_GHR9_2905_MONOMER or MetaCyc_GHR9_3866_MONOMER or MetaCyc_GHR9_4398_MONOMER or MetaCyc_GHR9_4963_MONOMER

291. MNXR21512_i, EC 1.3.1.10
   H(+) + an enoylpimelyl-[acp] methyl ester + NADPH ⇌ a pimelyl-[acp] methyl ester + NADP(+)  (intracellular)
   Genes: MetaCyc_GHR9_258_MONOMER or MetaCyc_GHR9_4640_MONOMER

292. MNXR21513_i, EC 3.1.1.85
   H(+) + a pimelyl-[acp] + methanol ⇌ a pimelyl-[acp] methyl ester + H2O  (intracellular)

293. MNXR63284_i, EC 1.1.1.36
   H(+) + NADPH + acetoacetyl-CoA ⇌ (R)-3-hydroxybutanoyl-CoA(4-) + NADP(+)  (intracellular)

294. MNXR22342_i, EC 1.1.1.145
   H(+) + NADPH + 3-[(3aS,4S,7aS)-7a-methyl-1,5-dioxo-octahydro-1H-inden-4-yl]propanoyl-CoA ⇌ 5-hydroxy-3-[(3aS,4S,5R,7aS)-7a-methyl-1,5-dioxo-octahydro-1H-inden-4-yl]propanoyl-CoA + NADP(+)  (intracellular)
   Genes: MetaCyc_GHR9_1339_MONOMER

295. MNXR62680_i, EC 1.3.99.-
   AH2 + (2E)-3-[(3aS,4S,5R,7aS)-5-hydroxy-7a-methyl-1-oxo-octahydro-1H-inden-4-yl]prop-2-enoyl-CoA ⇌ 5-hydroxy-3-[(3aS,4S,5R,7aS)-7a-methyl-1,5-dioxo-octahydro-1H-inden-4-yl]propanoyl-CoA + an oxidized electron acceptor  (intracellular)
   Genes: MetaCyc_GHR9_3860_MONOMER

296. MNXR62671_i, EC 1.3.99.-
   AH2 + 3-oxocholest-4,24-dien-26-oyl-CoA ⇌ 3-oxocholest-4-en-26-oyl-CoA + an oxidized electron acceptor  (intracellular)

297. MNXR62670_i, EC 6.2.1.3
   2 H(+) + 3-oxocholest-4-en-26-oate + CoA + ATP ⇌ diphosphate(3-) + AMP + 3-oxocholest-4-en-26-oyl-CoA  (intracellular)
   Genes: MetaCyc_GHR9_1800_MONOMER or MetaCyc_GHR9_3862_MONOMER

298. GTP:GTP guanylyltransferase, EC 2.7.7.65
   2 diphosphate(3-) + c-di-GMP(2-) ⇌ 2 GTP  (intracellular)
   Genes: MetaCyc_GHR9_174_MONOMER or MetaCyc_GHR9_183_MONOMER or MetaCyc_GHR9_394_MONOMER or MetaCyc_GHR9_1502_MONOMER or MetaCyc_GHR9_1856_MONOMER or MetaCyc_GHR9_2079_MONOMER or MetaCyc_GHR9_2103_MONOMER or MetaCyc_GHR9_2473_MONOMER or MetaCyc_GHR9_2481_MONOMER or MetaCyc_GHR9_2993_MONOMER or MetaCyc_GHR9_3341_MONOMER or MetaCyc_GHR9_3366_MONOMER or MetaCyc_GHR9_3479_MONOMER or MetaCyc_GHR9_3734_MONOMER or MetaCyc_GHR9_3838_MONOMER or MetaCyc_GHR9_3983_MONOMER or MetaCyc_GHR9_4128_MONOMER or MetaCyc_GHR9_4756_MONOMER

299. MNXR21397_i, EC 6.3.1.-
   H(+) + diphosphate(3-) + N-acetylmuramoyl-L-alanyl-D-isoglutaminyl-N-(β-D-asparaginyl)-L-lysyl-D-alanyl-D-alanine-diphosphoundecaprenyl-N-acetylglucosamine + AMP ⇌ N-acetylmuramoyl-L-alanyl-D-isoglutaminyl-N-(β-D-asparatyl)-L-lysyl-D-alanyl-D-alanine-diphosphoundecaprenyl-N-acetylglucosamine + NH4(+) + ATP  (intracellular)
   Genes: MetaCyc_GHR9_589_MONOMER

300. Cystathionine L-homocysteine-lyase (deaminating), EC 4.4.1.8
   H2O + cystathionine ⇌ homocysteine zwitterion + NH4(+) + pyruvate  (intracellular)
   Genes: RPE_2728

301. MNXR61471_i, EC 1.7.2.2
   7 H(+) + nitrite + 6 a reduced c-type cytochrome ⇌ NH4(+) + 2 H2O + 6 ferricytochrome c  (intracellular)
   Genes: MetaCyc_GHR9_1782_MONOMER

302. MNXR61999_i, EC 1.1.2.3
   (S)-lactate + 2 ferricytochrome c ⇌ 2 a reduced c-type cytochrome + pyruvate  (intracellular)
   Genes: MetaCyc_GHR9_4210_MONOMER

303. MNXR61915_i, EC 1.11.1.5
   2 H2O + 2 ferricytochrome c ⇌ 2 a reduced c-type cytochrome + hydrogen peroxide  (intracellular)
   Genes: MetaCyc_GHR9_4185_MONOMER

304. MNXR63083_i, EC 1.7.2.-
   3 H(+) + a reduced c-type cytochrome + nitric oxide ⇌ ferricytochrome c + hydroxylamine  (intracellular)

305. MNXR61976_i, EC 1.7.2.-
   H2O + 2 ferricytochrome c + hydroxylamine ⇌ 5 H(+) + nitrite + 2 a reduced c-type cytochrome  (intracellular)

306. MNXR62554_i, EC 1.7.2.4
   H2O + 2 ferricytochrome c + dinitrogen ⇌ 2 H(+) + 2 a reduced c-type cytochrome + dinitrogen oxide  (intracellular)
   Genes: MetaCyc_GHR9_3128_MONOMER

307. MNXR62051_i, EC 1.7.2.1
   H2O + nitric oxide + ferricytochrome c ⇌ 2 H(+) + nitrite + a reduced c-type cytochrome  (intracellular)
   Genes: MetaCyc_GHR9_1782_MONOMER or MetaCyc_GHR9_4111_MONOMER

308. MNXR61914_i, EC 1.9.3.1
   2 H2O + 4 ferricytochrome c ⇌ 4 a reduced c-type cytochrome + dioxygen  (intracellular)
   Genes: MetaCyc_GHR9_15_MONOMER or MetaCyc_GHR9_17_MONOMER or MetaCyc_GHR9_18_MONOMER or MetaCyc_GHR9_631_MONOMER or MetaCyc_GHR9_3903_MONOMER or MetaCyc_GHR9_4139_MONOMER or MetaCyc_GHR9_4806_MONOMER or MetaCyc_GHR9_3904_MONOMER or MetaCyc_GHR9_4801_MONOMER or MetaCyc_GHR9_4802_MONOMER

309. MNXR61449_i, EC 1.10.2.2
   2 a reduced c-type cytochrome + L-glutamine residue ⇌ an ubiquinol + 2 ferricytochrome c  (intracellular)
   Genes: MetaCyc_GHR9_4016_MONOMER

310. MNXR62587_i, EC 1.10.3.10, 1.10.3.11
   5 H(+) + 2 H2O + 2 L-glutamine residue ⇌ 5 H(+) + 2 an ubiquinol + dioxygen  (intracellular)
   Genes: MetaCyc_GHR9_544_MONOMER or MetaCyc_GHR9_545_MONOMER

311. MNXR63906_i, EC 1.10.3.-
   4 H(+) + 2 H2O + 2 L-glutamine residue ⇌ 4 H(+) + 2 an ubiquinol + dioxygen  (intracellular)
   Genes: MetaCyc_GHR9_544_MONOMER or MetaCyc_GHR9_545_MONOMER

312. MNXR63900_i, EC 1.1.5.3
   L-glutamine residue + sn-glycerol 3-phosphate(2-) ⇌ an ubiquinol + glycerone phosphate  (intracellular)

313. MNXR62271_i, EC 1.1.5.5
   ethanol + L-glutamine residue ⇌ an ubiquinol + acetaldehyde  (intracellular)
   Genes: MetaCyc_GHR9_40_MONOMER or MetaCyc_GHR9_116_MONOMER or MetaCyc_GHR9_594_MONOMER or MetaCyc_GHR9_616_MONOMER or MetaCyc_GHR9_676_MONOMER or MetaCyc_GHR9_2036_MONOMER or MetaCyc_GHR9_2100_MONOMER or MetaCyc_GHR9_2323_MONOMER or MetaCyc_GHR9_2632_MONOMER or MetaCyc_GHR9_2830_MONOMER or MetaCyc_GHR9_3299_MONOMER or MetaCyc_GHR9_3331_MONOMER or MetaCyc_GHR9_3685_MONOMER or MetaCyc_GHR9_3731_MONOMER or MetaCyc_GHR9_4446_MONOMER or MetaCyc_GHR9_4728_MONOMER

314. MNXR61470_i, EC 1.5.5.1
   a reduced electron-transfer flavoprotein + L-glutamine residue ⇌ an ubiquinol + an oxidized electron-transfer flavoprotein  (intracellular)
   Genes: MetaCyc_GHR9_4468_MONOMER or MetaCyc_GHR9_4564_MONOMER

315. MNXR21696_i, EC 2.1.1.64
   H(+) + an ubiquinol + S-adenosyl-L-homocysteine ⇌ S-adenosyl-L-methionine + a demethylated ubiquinol  (intracellular)
   Genes: MetaCyc_GHR9_160_MONOMER

316. R02961, EC 2.1.1.72
   H(+) + DNA-6-Methyl-Amino-Purines + S-adenosyl-L-homocysteine ⇌ DNA-Adenines + S-adenosyl-L-methionine  (intracellular)
   Genes: MetaCyc_GHR9_943_MONOMER

317. MNXR24845_i, EC 2.1.1.33
   S-adenosyl-L-homocysteine + N7-methylguanine46 in tRNA ⇌ guanine46 in tRNA + S-adenosyl-L-methionine  (intracellular)
   Genes: MetaCyc_GHR9_203_MONOMER

318. MNXR23725_i, EC 2.1.1.64
   H(+) + S-adenosyl-L-homocysteine + ubiquinol-10 ⇌ S-adenosyl-L-methionine + 3-demethylubiquinol-10  (intracellular)
   Genes: MetaCyc_GHR9_160_MONOMER

319. MNXR49698_i, EC 2.1.1.-
   S-adenosyl-L-homocysteine + a methylated methyl acceptor ⇌ S-adenosyl-L-methionine + a demethylated methyl acceptor  (intracellular)

320. MNXR1632_i, EC 2.1.1.64
   H(+) + S-adenosyl-L-homocysteine + ubiquinol-8 ⇌ S-adenosyl-L-methionine + 3-demethylubiquinol-8  (intracellular)
   Genes: MetaCyc_GHR9_1389_MONOMER or MetaCyc_GHR9_160_MONOMER

321. MNXR62055_i, EC 1.14.-.-
   H2O + 3-demethylubiquinol-8 + an oxidized electron acceptor ⇌ 5-methoxy-2-methyl-3-octaprenylhydroquinone + AH2 + dioxygen  (intracellular)
   Genes: MetaCyc_GHR9_410_MONOMER

322. MNXR36762_i, EC 2.1.1.201
   H(+) + 5-methoxy-2-methyl-3-octaprenylhydroquinone + S-adenosyl-L-homocysteine ⇌ S-adenosyl-L-methionine + 6-methoxy-2-octaprenylhydroquinone  (intracellular)
   Genes: MetaCyc_GHR9_475_MONOMER

323. MNXR36761_i, EC 1.14.13.-
   H2O + NADP(+) + 6-methoxy-2-octaprenylhydroquinone ⇌ H(+) + 2-methoxy-6-(all-trans-octaprenyl)phenol + dioxygen + NADPH  (intracellular)
   Genes: MetaCyc_GHR9_410_MONOMER or MetaCyc_GHR9_2827_MONOMER

324. MNXR26753_i, EC 1.10.3.9
   2 plastoquinol-9 + dioxygen ⇌ 2 plastoquinone-9 + 2 H2O + 4 hnu  (intracellular)
   Genes: MetaCyc_GHR9_1727_MONOMER

325. R09996
   dioxygen + dinitrogen ⇌ 2 nitric oxide  (intracellular)

326. MNXR22275_i, EC 1.7.9.-
   H2O + 2 an oxidized pseudoazurin + dinitrogen oxide ⇌ 2 H(+) + a reduced pseudoazurin + 2 nitric oxide  (intracellular)
   Genes: MetaCyc_GHR9_629_MONOMER

327. MNXR62050_i, EC 1.7.2.5
   H2O + 2 ferricytochrome c + dinitrogen oxide ⇌ 2 H(+) + 2 a reduced c-type cytochrome + 2 nitric oxide  (intracellular)
   Genes: MetaCyc_GHR9_629_MONOMER

328. MNXR63084_i
   a reduced c-type cytochrome + an oxidized cytochrome c554 ⇌ a reduced cytochrome c554 + ferricytochrome c  (intracellular)

329. MNXR62553_i, EC 1.7.5.2
   H2O + dinitrogen oxide + a menaquinone ⇌ 2 nitric oxide + a menaquinol  (intracellular)
   Genes: MetaCyc_GHR9_629_MONOMER

330. MNXR63898_i, EC 1.12.99.6
   2 H(+) + H2 + a menaquinone ⇌ 2 H(+) + a menaquinol  (intracellular)
   Genes: MetaCyc_GHR9_1247_MONOMER or MetaCyc_GHR9_1249_MONOMER or MetaCyc_GHR9_1248_MONOMER

331. MNXR52452_i, EC 1.1.5.4
   a menaquinol + oxaloacetate ⇌ a menaquinone + (S)-malate  (intracellular)

332. MNXR52112_i, EC 1.3.5.4
   succinate(2-) + a menaquinone ⇌ a menaquinol + fumarate(2-)  (intracellular)
   Genes: MetaCyc_GHR9_518_MONOMER

333. MNXR63934_i, EC 1.3.5.3
   protoporphyrinogen(2-) + 3 a menaquinone ⇌ 3 a menaquinol + Protoporphyrin  (intracellular)

334. MNXR22505_i, EC 4.3.2.1
   L-canavanine + fumarate(2-) ⇌ canavaninosuccinate  (intracellular)
   Genes: MetaCyc_GHR9_4893_MONOMER

335. MNXR20784_i, EC 6.3.4.5
   H(+) + canavaninosuccinate + diphosphate(3-) + AMP ⇌ O-ureidohomoserine + ATP + L-aspartate(1-)  (intracellular)
   Genes: MetaCyc_GHR9_34_MONOMER

336. MNXR64189_i, EC 1.3.5.1
   succinate(2-) + L-glutamine residue ⇌ an ubiquinol + fumarate(2-)  (intracellular)
   Genes: MetaCyc_GHR9_516_MONOMER or MetaCyc_GHR9_517_MONOMER or MetaCyc_GHR9_518_MONOMER

337. MNXR63912_i, EC 1.6.5.3, 1.6.5.9
   H(+) + NADH(2-) + L-glutamine residue ⇌ an ubiquinol + NAD(+)  (intracellular)
   Genes: MetaCyc_GHR9_2557_MONOMER

338. MNXR63948_i, EC 1.3.5.2, 1.3.99.11
   (S)-dihydroorotate + L-glutamine residue ⇌ an ubiquinol + orotate  (intracellular)
   Genes: MetaCyc_GHR9_730_MONOMER

339. MNXR61961_i, EC 1.1.5.2
   beta-D-glucose + L-glutamine residue ⇌ an ubiquinol + D-glucono-1,5-lactone  (intracellular)

340. MNXR62045_i, EC 1.6.5.3
   5 H(+) + NADH(2-) + L-glutamine residue ⇌ 4 H(+) + an ubiquinol + NAD(+)  (intracellular)
   Genes: MetaCyc_GHR9_972_MONOMER or MetaCyc_GHR9_1246_MONOMER or MetaCyc_GHR9_1727_MONOMER or MetaCyc_GHR9_2557_MONOMER or MetaCyc_GHR9_1730_MONOMER or MetaCyc_GHR9_1732_MONOMER or MetaCyc_GHR9_1734_MONOMER or MetaCyc_GHR9_2543_MONOMER or MetaCyc_GHR9_2544_MONOMER or MetaCyc_GHR9_2545_MONOMER or MetaCyc_GHR9_2547_MONOMER or MetaCyc_GHR9_2549_MONOMER or MetaCyc_GHR9_2553_MONOMER or MetaCyc_GHR9_2554_MONOMER or MetaCyc_GHR9_2555_MONOMER or MetaCyc_GHR9_2556_MONOMER or MetaCyc_GHR9_2559_MONOMER or MetaCyc_GHR9_2560_MONOMER

341. RXN66-478
   phytol + NAD(+) ⇌ phytenal: C20H38O + NADH(2-) + H(+)  (intracellular)
   Genes: MetaCyc_GHR9_40_MONOMER or MetaCyc_GHR9_116_MONOMER or MetaCyc_GHR9_594_MONOMER or MetaCyc_GHR9_616_MONOMER or MetaCyc_GHR9_676_MONOMER or MetaCyc_GHR9_2036_MONOMER or MetaCyc_GHR9_2100_MONOMER or MetaCyc_GHR9_2323_MONOMER or MetaCyc_GHR9_2632_MONOMER or MetaCyc_GHR9_2830_MONOMER or MetaCyc_GHR9_3299_MONOMER or MetaCyc_GHR9_3331_MONOMER or MetaCyc_GHR9_3685_MONOMER or MetaCyc_GHR9_3731_MONOMER or MetaCyc_GHR9_4446_MONOMER or MetaCyc_GHR9_4728_MONOMER

342. 4-(phosphonooxy)threonine:NAD oxidoreductase, EC 1.1.1.262
   NADH(2-) + 3-ammonio-2-oxopropyl phosphate(1-) + CO(2) ⇌ 4-(phosphonooxy)-L-threonine + NAD(+)  (intracellular)
   Genes: MetaCyc_GHR9_3329_MONOMER

343. MNXR23949_i, EC 1.3.1.9
   H(+) + NADH(2-) + a trans hex-2-enoyl-[acp] ⇌ a hexanoyl-[acp] + NAD(+)  (intracellular)

344. MNXR23866_i, EC 1.3.1.39
   H(+) + NADPH + a trans hex-2-enoyl-[acp] ⇌ NADP(+) + a hexanoyl-[acp]  (intracellular)

345. MNXR63793_i, EC 2.3.1.41
   H(+) + a hexanoyl-[acp] + malonyl-CoA ⇌ CoA + CO(2) + a 3-oxo-octanoyl-[acp]  (intracellular)
   Genes: MetaCyc_GHR9_259_MONOMER or MetaCyc_GHR9_751_MONOMER or MetaCyc_GHR9_862_MONOMER or MetaCyc_GHR9_1724_MONOMER or MetaCyc_GHR9_1797_MONOMER or MetaCyc_GHR9_2037_MONOMER or MetaCyc_GHR9_2038_MONOMER or MetaCyc_GHR9_2856_MONOMER or MetaCyc_GHR9_2905_MONOMER or MetaCyc_GHR9_3337_MONOMER or MetaCyc_GHR9_3866_MONOMER or MetaCyc_GHR9_4398_MONOMER or MetaCyc_GHR9_4963_MONOMER

346. MNXR23868_i, EC 1.1.1.100
   H(+) + NADPH + a 3-oxo-octanoyl-[acp] ⇌ a (R)-3-hydroxyoctanoyl-[acp] + NADP(+)  (intracellular)

347. MNXR20007_i, EC 4.2.1.59
   H2O + a trans oct-2-enoyl-[acp] ⇌ a (R)-3-hydroxyoctanoyl-[acp]  (intracellular)

348. MNXR23872_i, EC 1.3.1.39
   H(+) + NADPH + a trans-Δ2-decenoyl-[acp] ⇌ NADP(+) + a decanoyl-[acp]  (intracellular)

349. magnesium-protoporphyrin IX monomethyl ester (oxidative) cyclase, EC 1.14.13.81
   5 H2O + 3 NADP(+) + divinyl protochlorophyllide a ⇌ 3 H(+) + 3 dioxygen + 3 NADPH + magnesium-protoporphyrin IX 13-monomethyl ester  (intracellular)
   Genes: MetaCyc_GHR9_3974_MONOMER

350. MNXR52397_i, EC 1.14.13.-
   H2O + NADPH + magnesium-protoporphyrin IX 13-monomethyl ester ⇌ 3 H(+) + NADP(+) + 131-hydroxy-magnesium-protoporphyrin IX 13-monomethyl ester  (intracellular)
   Genes: MetaCyc_GHR9_3974_MONOMER

351. MNXR37827_i, EC 1.14.13.-
   3 H(+) + NADP(+) + 131-oxo-magnesium-protoporphyrin IX 13-monomethyl ester ⇌ NADPH + 131-hydroxy-magnesium-protoporphyrin IX 13-monomethyl ester  (intracellular)
   Genes: MetaCyc_GHR9_3974_MONOMER

352. MNXR23862_i, EC 1.3.1.39
   H(+) + NADPH + a crotonyl-[acp] ⇌ NADP(+) + a butyryl-[acp]  (intracellular)
   Genes: MetaCyc_GHR9_862_MONOMER or MetaCyc_GHR9_1724_MONOMER or MetaCyc_GHR9_1797_MONOMER or MetaCyc_GHR9_2905_MONOMER or MetaCyc_GHR9_3866_MONOMER or MetaCyc_GHR9_4398_MONOMER or MetaCyc_GHR9_4963_MONOMER

353. MNXR3146_i, EC 1.1.1.86
   H(+) + (S)-2-hydroxy-2-ethyl-3-oxobutanoate + NADPH ⇌ (2R,3R)-2,3-dihydroxy-3-methylpentanoate + NADP(+)  (intracellular)
   Genes: MetaCyc_GHR9_2213_MONOMER

354. MNXR21506_i, EC 1.1.1.100
   H(+) + a 3-oxo-glutaryl-[acp] methyl ester + NADPH ⇌ a 3R-hydroxyglutaryl-[acp] methyl ester + NADP(+)  (intracellular)

355. MNXR21507_i, EC 4.2.1.59
   a 3R-hydroxyglutaryl-[acp] methyl ester ⇌ an enoylglutaryl-[acp] methyl ester + H2O  (intracellular)

356. MNXR21510_i, EC 1.1.1.100
   H(+) + a 3-oxo-pimelyl-[acp] methyl ester + NADPH ⇌ a 3R-hydroxypimelyl-[acp] methyl ester + NADP(+)  (intracellular)

357. MNXR21511_i, EC 4.2.1.59
   a 3R-hydroxypimelyl-[acp] methyl ester ⇌ an enoylpimelyl-[acp] methyl ester + H2O  (intracellular)

358. MNXR37828_i, EC 1.14.13.-
   3 H(+) + NADP(+) + divinyl protochlorophyllide a ⇌ NADPH + 131-oxo-magnesium-protoporphyrin IX 13-monomethyl ester  (intracellular)
   Genes: MetaCyc_GHR9_3974_MONOMER

359. reduced-riboflavin:NADP+ oxidoreductase, EC 1.5.1.30, 1.5.1.41
   2 H(+) + riboflavin + NADPH ⇌ H(+) + reduced riboflavin + NADP(+)  (intracellular)
   Genes: MetaCyc_GHR9_349_MONOMER or MetaCyc_GHR9_2437_MONOMER or MetaCyc_GHR9_2634_MONOMER

360. MNXR61626_i, EC 1.1.1.157
   H(+) + NADPH + acetoacetyl-CoA ⇌ (S)-3-hydroxybutanoyl-CoA(4-) + NADP(+)  (intracellular)
   Genes: MetaCyc_GHR9_4898_MONOMER

361. MNXR62429_i, EC 1.1.1.35
   H(+) + NADH(2-) + acetoacetyl-CoA ⇌ (S)-3-hydroxybutanoyl-CoA(4-) + NAD(+)  (intracellular)
   Genes: MetaCyc_GHR9_682_MONOMER or MetaCyc_GHR9_3258_MONOMER or MetaCyc_GHR9_3819_MONOMER

362. 3-Methylbutanol:NAD(P) oxidoreductase, EC 1.1.1.1, 1.1.1.265
   H(+) + NADH(2-) + 3-methylbutanal ⇌ isoamylol + NAD(+)  (intracellular)
   Genes: MetaCyc_GHR9_40_MONOMER or MetaCyc_GHR9_116_MONOMER or MetaCyc_GHR9_594_MONOMER or MetaCyc_GHR9_616_MONOMER or MetaCyc_GHR9_676_MONOMER or MetaCyc_GHR9_2036_MONOMER or MetaCyc_GHR9_2100_MONOMER or MetaCyc_GHR9_2323_MONOMER or MetaCyc_GHR9_2632_MONOMER or MetaCyc_GHR9_2830_MONOMER or MetaCyc_GHR9_3299_MONOMER or MetaCyc_GHR9_3331_MONOMER or MetaCyc_GHR9_3685_MONOMER or MetaCyc_GHR9_3731_MONOMER or MetaCyc_GHR9_4446_MONOMER or MetaCyc_GHR9_4728_MONOMER

363. MNXR22689_i, EC 1.1.1.1
   H(+) + NADH(2-) + 3-indoleglycolaldehyde ⇌ NAD(+) + indole-3-glycol  (intracellular)
   Genes: MetaCyc_GHR9_40_MONOMER or MetaCyc_GHR9_116_MONOMER or MetaCyc_GHR9_594_MONOMER or MetaCyc_GHR9_616_MONOMER or MetaCyc_GHR9_676_MONOMER or MetaCyc_GHR9_2036_MONOMER or MetaCyc_GHR9_2100_MONOMER or MetaCyc_GHR9_2323_MONOMER or MetaCyc_GHR9_2632_MONOMER or MetaCyc_GHR9_2830_MONOMER or MetaCyc_GHR9_3299_MONOMER or MetaCyc_GHR9_3331_MONOMER or MetaCyc_GHR9_3685_MONOMER or MetaCyc_GHR9_3731_MONOMER or MetaCyc_GHR9_4446_MONOMER or MetaCyc_GHR9_4728_MONOMER

364. MNXR22890_i, EC 1.1.1.1
   H(+) + NADH(2-) + isobutyraldehyde ⇌ isobutanol + NAD(+)  (intracellular)
   Genes: MetaCyc_GHR9_40_MONOMER or MetaCyc_GHR9_116_MONOMER or MetaCyc_GHR9_594_MONOMER or MetaCyc_GHR9_616_MONOMER or MetaCyc_GHR9_676_MONOMER or MetaCyc_GHR9_2036_MONOMER or MetaCyc_GHR9_2100_MONOMER or MetaCyc_GHR9_2323_MONOMER or MetaCyc_GHR9_2632_MONOMER or MetaCyc_GHR9_2830_MONOMER or MetaCyc_GHR9_3299_MONOMER or MetaCyc_GHR9_3331_MONOMER or MetaCyc_GHR9_3685_MONOMER or MetaCyc_GHR9_3731_MONOMER or MetaCyc_GHR9_4446_MONOMER or MetaCyc_GHR9_4728_MONOMER

365. MNXR62693_i, EC 1.2.1.-
   4 H(+) + NADH(2-) + 3-oxocholest-4-en-26-oate ⇌ 3-oxocholest-4-en-26-al + H2O + NAD(+)  (intracellular)
   Genes: MetaCyc_GHR9_4350_MONOMER

366. MNXR62694_i, EC 1.1.1.-
   H(+) + NADH(2-) + dioxygen + 3-oxocholest-4-en-26-ol ⇌ 3-oxocholest-4-en-26-al + 2 H2O + NAD(+)  (intracellular)
   Genes: MetaCyc_GHR9_4350_MONOMER

367. MNXR22908_i, EC 1.1.1.1
   H(+) + NADH(2-) + 2-methylbutanal ⇌ 2-methylbutan-1-ol + NAD(+)  (intracellular)
   Genes: MetaCyc_GHR9_40_MONOMER or MetaCyc_GHR9_116_MONOMER or MetaCyc_GHR9_594_MONOMER or MetaCyc_GHR9_616_MONOMER or MetaCyc_GHR9_676_MONOMER or MetaCyc_GHR9_2036_MONOMER or MetaCyc_GHR9_2100_MONOMER or MetaCyc_GHR9_2323_MONOMER or MetaCyc_GHR9_2632_MONOMER or MetaCyc_GHR9_2830_MONOMER or MetaCyc_GHR9_3299_MONOMER or MetaCyc_GHR9_3331_MONOMER or MetaCyc_GHR9_3685_MONOMER or MetaCyc_GHR9_3731_MONOMER or MetaCyc_GHR9_4446_MONOMER or MetaCyc_GHR9_4728_MONOMER

368. MNXR22320_i, EC 1.1.1.35
   H(+) + NADH(2-) + 3,24-dioxocholest-4-en-26-oyl-CoA ⇌ NAD(+) + 24-hydroxy-3-oxocholest-4-en-26-oyl-CoA  (intracellular)
   Genes: MetaCyc_GHR9_682_MONOMER or MetaCyc_GHR9_3258_MONOMER or MetaCyc_GHR9_3819_MONOMER

369. MNXR22319_i, EC 4.2.1.-
   H2O + 3-oxocholest-4,24-dien-26-oyl-CoA ⇌ 24-hydroxy-3-oxocholest-4-en-26-oyl-CoA  (intracellular)

370. MNXR22345_i, EC 1.1.1.35
   H(+) + NADH(2-) + 3-[(3aS,4S,5R,7aS)-5-hydroxy-7a-methyl-1-oxo-octahydro-1H-inden-4-yl]-3-oxopropanoyl-CoA ⇌ NAD(+) + 3-[(3aS,4S,5R,7aS)-5-hydroxy-7a-methyl-1-oxo-octahydro-1H-inden-4-yl]-3-hydroxypropanoyl-CoA  (intracellular)
   Genes: MetaCyc_GHR9_682_MONOMER or MetaCyc_GHR9_3258_MONOMER or MetaCyc_GHR9_3819_MONOMER

371. MNXR22344_i, EC 4.2.1.-
   H2O + (2E)-3-[(3aS,4S,5R,7aS)-5-hydroxy-7a-methyl-1-oxo-octahydro-1H-inden-4-yl]prop-2-enoyl-CoA ⇌ 3-[(3aS,4S,5R,7aS)-5-hydroxy-7a-methyl-1-oxo-octahydro-1H-inden-4-yl]-3-hydroxypropanoyl-CoA  (intracellular)